One subsystem of EMBL GEMs Parabacteroides distasonis ATCC 8503, a genome-scale metabolic model of Parabacteroides distasonis ATCC 8503: 4 reactions and 5 genes.
The model file names no subsystems; reactions are grouped by the subsystem or pathway that their identifiers have in BiGG, VMH, KEGG or MetaCyc, so a group may be only a fragment of its pathway.

reaction | equation | compartment | EC | gene rule | PMID
D Fructose 1 phosphate D glyceraldehyde 3 phosphate lyase | D-Fructose 1-phosphate <=> Dihydroxyacetone phosphate + D-Glyceraldehyde | cytosol | 4.1.2.13 | WP_005857742.1 | -
Mannose 1 phosphate guanylyltransferase | GTP + H+ + D-Mannose 1-phosphate => GDP-D-mannose + Diphosphate | cytosol | 2.7.7.13 | WP_005858756.1 | -
L-rhamnose transport via proton symport | H+ [extracellular space] + L-Rhamnose [extracellular space] => H+ [cytosol] + L-Rhamnose [cytosol] | several | - | WP_085931216.1 | -
D sorbitol dehydrogenase  D fructose producing | NAD+ + D-Sorbitol => D-Fructose + H+ + NADH | cytosol | 1.1.1.15 | WP_011966412.1 or WP_011966515.1 | -

Subsystem: Fructose and mannose metabolism